Genome-scale model of Yarrowia lipolytica W29 (yhong075-sketch/iyali26_gem): Transport, golgi
Organism: Yarrowia lipolytica
4 reactions and 3 genes.

- GDP-alpha-D-mannose [cytoplasm] + GMP [Golgi apparatus] => GMP [cytoplasm] + GDP-alpha-D-mannose [Golgi apparatus]. GDP-mannose antiport, encoded by COBRAProtein767 [YALI1F28833g].
- 1D-myo-inositol 1-phosphate [cytoplasm] <=> 1D-myo-inositol 1-phosphate [Golgi apparatus]. 1D-myo-inositol 1-phosphate transport, no gene assigned.
- phosphatidylcholine [Golgi apparatus] <=> phosphatidylcholine [cytoplasm]. phosphatidylcholine transport, encoded by YALI1_E05004g [YALI1E05004g].
- UDP-D-galactose [cytoplasm] => UDP-D-galactose [Golgi apparatus]. UDP-D-galactose transport, encoded by COBRAProtein995 [YALI1E27113g].

Genes: COBRAProtein767, YALI1_E05004g, COBRAProtein995